model_alt (HerbertYao/algal-pcFBA): Glutamate metabolism
Organism: Chlamydomonas reinhardtii
14 reactions and 18 genes.

reaction | equation | compartment | EC | gene rule | PMID
glutathione-disulfide reductase | Oxidized glutathione + H+ + NADH + 4.2735 enzyme_GDR -> 2 Reduced glutathione + NAD+ + 4.2735 enzyme_GDR_rev | cytosol | 1.8.1.7 | Cre09.g396252.t1.1 or Cre06.g262100.t1.1 | -
glutathione-disulfide reductase (NADP) | Oxidized glutathione + H+ + NADPH + 4.2735 enzyme_GDR_nadp -> 2 Reduced glutathione + NADP+ + 4.2735 enzyme_GDR_nadp_rev | cytosol | - | Cre09.g396252.t1.1 or Cre06.g262100.t1.1 | -
glutathione-disulfide reductase (NADP), mitochondria | Oxidized glutathione [mitochondria] + H+ [mitochondria] + NADPH [mitochondria] + 4.2735 enzyme_GDR_nadp_m [cytosol] -> 2 Reduced glutathione [mitochondria] + NADP+ [mitochondria] + 4.2735 enzyme_GDR_nadp_m_rev [cytosol] | several | - | Cre09.g396252.t1.1 or Cre06.g262100.t1.1 | -
glutathione-disulfide reductase, mitochondria | Oxidized glutathione [mitochondria] + H+ [mitochondria] + NADH [mitochondria] + 4.2735 enzyme_GDRm [cytosol] -> 2 Reduced glutathione [mitochondria] + NAD+ [mitochondria] + 4.2735 enzyme_GDRm_rev [cytosol] | several | 1.8.1.7 | Cre09.g396252.t1.1 or Cre06.g262100.t1.1 | -
aspartate aminotransferase, mitochondrial | 2-Oxoglutarate [mitochondria] + L-Aspartate [mitochondria] + 4.2735 enzyme_ASPATm [cytosol] <-> L-Glutamate [mitochondria] + Oxaloacetate [mitochondria] + 4.2735 enzyme_ASPATm_rev [cytosol] | several | - | Cre02.g097900.t1.2 or Cre09.g387726.t1.1 or Cre06.g257950.t1.2 or Cre02.g147302.t1.1 | -
4-aminobutanoate:2-oxoglutarate aminotransferase | 4-Aminobutanoate [mitochondria] + 2-Oxoglutarate [mitochondria] + 4.2735 enzyme_ABAT [cytosol] <-> L-Glutamate [mitochondria] + Succinic semialdehyde [mitochondria] + 4.2735 enzyme_ABAT_rev [cytosol] | several | - | Cre09.g413750.t1.1 | -
glutamate dehydrogenase, mitochondria | L-Glutamate [mitochondria] + H2O [mitochondria] + NAD+ [mitochondria] + 4.2735 enzyme_GDHm [cytosol] -> 2-Oxoglutarate [mitochondria] + H+ [mitochondria] + NADH [mitochondria] + Ammonium [mitochondria] + 4.2735 enzyme_GDHm_rev [cytosol] | several | 1.4.1.2, 1.4.1.3, 1.4.1.4 | Cre05.g232150.t1.2 or Cre09.g388800.t1.2 | -
glutamate---ammonia ligase, mitochondria | ATP + L-Glutamate + Ammonium -> ADP + L-Glutamine + H+ + Phosphate | mitochondria | 6.3.1.2 | - | -
arginine decarboxylase | L-Glutamate + H+ + 4.2735 enzyme_ARGD -> 4-Aminobutanoate + CO2 + 4.2735 enzyme_ARGD_rev | cytosol | - | Cre02.g105150.t1.1 | -
glutamate---ammonia ligase, cytosol | ATP + L-Glutamate + Ammonium + 4.2735 enzyme_GAL -> ADP + L-Glutamine + H+ + Phosphate + 4.2735 enzyme_GAL_rev | cytosol | - | Cre03.g146627.t1.1 or Cre02.g113200.t1.1 or Cre03.g207250.t1.2 | -
glutamine---tRNA ligase | ATP + L-Glutamine + tRNA(Gln) + 4.2735 enzyme_GLNTL -> AMP + L-Glutaminyl-tRNA(Gln) + H+ + Diphosphate + 4.2735 enzyme_GLNTL_rev | cytosol | - | Cre14.g614900.t1.2 | -
glutamine-tRNA aminoacylhydrolase | L-Glutaminyl-tRNA(Gln) + H2O + 4.2735 enzyme_GLNTAH -> L-Glutamine + tRNA(Gln) + 4.2735 enzyme_GLNTAH_rev | cytosol | - | Cre17.g747297.t1.1 or Cre02.g076600.t1.2 | -
glutamate---tRNA ligase | ATP + L-Glutamate + tRNA(Glu) + 4.2735 enzyme_GLUTL -> AMP + L-Glutamyl-tRNA(Glu) + H+ + Diphosphate + 4.2735 enzyme_GLUTL_rev | cytosol | - | Cre07.g313700.t1.1 or Cre11.g467547.t1.1 | -
glutamate-tRNA aminoacylhydrolase | L-Glutamyl-tRNA(Glu) + H2O + 4.2735 enzyme_GLUTAH -> L-Glutamate + tRNA(Glu) + 4.2735 enzyme_GLUTAH_rev | cytosol | - | Cre17.g747297.t1.1 or Cre02.g076600.t1.2 | -

Genes: Cre02.g097900.t1.2, Cre09.g387726.t1.1, Cre06.g257950.t1.2, Cre02.g147302.t1.1, Cre09.g413750.t1.1, Cre02.g105150.t1.1, Cre03.g146627.t1.1, Cre02.g113200.t1.1, Cre03.g207250.t1.2, Cre09.g396252.t1.1, Cre06.g262100.t1.1, Cre14.g614900.t1.2, Cre07.g313700.t1.1, Cre11.g467547.t1.1, Cre17.g747297.t1.1, Cre02.g076600.t1.2, Cre05.g232150.t1.2, Cre09.g388800.t1.2